P1_B12 (Mvgnu/glyclact): PHAs Metabolism
Organism: an organism or community that the file does not name
4 reactions.
The model file names no subsystems; reactions are grouped by the subsystem or pathway that their identifiers have in BiGG, VMH, KEGG or MetaCyc, so a group may be only a fragment of its pathway.

1. 3 Hydroxyacyl ACPCoA Transacylase
   (R)-3-Hydroxyoctanoyl-[acyl-carrier protein] + Coenzyme A <-> Acyl carrier protein + (R)-Hydroxyoctanoyl-CoA  (cytosol)

2. 3R  3 Hydroxyacyl CoANADP oxidoreductase, EC 1.1.1.36
   3-Oxooctanoyl-CoA + H+ + Nicotinamide adenine dinucleotide phosphate - reduced <-> (R)-Hydroxyoctanoyl-CoA + Nicotinamide adenine dinucleotide phosphate  (cytosol)

3. R 3 Hydroxyacid Acyl CoA Synthetase  C101
   3 Hydroxy 4Z decenic acid + ATP + Coenzyme A -> 3 Hydroxy 4Z decenoyl CoA + AMP + Diphosphate  (cytosol)

4. 3 hydroxyacyl Coa dehydratase   R  3 hydroxy  4Z  decenyl CoA
   3 Hydroxy 4Z decenoyl CoA <-> 2 trans 4 cis decadienoyl CoA + H2O  (cytosol)